Glyoxylate and dicarboxylate metabolism in Bacillus cereus VD131
Subsystem of AGORA2 Bacillus cereus VD131, a genome-scale metabolic model of Bacillus cereus VD131, version 2.01. It holds 15 reactions and 26 genes.

- 2-Hydroxy-3-oxoadipate + CO2 <=> 2-Oxoglutarate + glyoxylate + H+ in the cytosol. 2-Hydroxy-3-oxoadipate glyoxylate-lyase (carboxylating), encoded by WP_016109255.1 or IIS_RS30205.
- Oxidized ferredoxin + 2 L-glutamate <=> 2-Oxoglutarate + Reduced ferredoxin + L-glutamine in the cytosol. glu-L[c]:ferredoxin oxidoreductase (transaminating) (EC 1.4.7.1), encoded by 1053232.3.3786_5.peg. MetaNetX MNXR35431.
- 3-Ethylmalate + CoA + H+ <=> Butanoyl-CoA + glyoxylate + H2O in the cytosol. 3-Ethylmalate glyoxylate-lyase (CoA-butanoylating), encoded by WP_033668484.1.
- glyoxylate + H2O + NAD+ => 2 H+ + NADH + oxalate(2-) in the cytosol. Glyoxylate Oxidase, encoded by WP_000716471.1 or WP_000028364.1 or IIS_RS10810 or IIS_RS12340 or IIS_RS23040. MetaNetX MNXR100304.
- CoA + glyoxylate + NADP+ <=> NADPH + oxalyl-CoA in the cytosol. Glyoxylate:NADP+ oxidoreductase (CoA-oxalylating), encoded by WP_001081127.1.
- CoA + H+ + L-malate <=> Acetyl-CoA + glyoxylate + H2O in the cytosol. Glyoxylate synthase, reversible (EC 2.3.3.9), encoded by 1053232.3.1313_44.peg. MetaNetX MNXR3388.
- glyoxylate + H+ + NADH => glycolate + NAD+ in the cytosol. Glycolate dehydrogenase (NAD) (EC 1.1.1.26), encoded by ((IIS_RS02380 or IIS_RS13030) and (IIS_RS13030 or IIS_RS02380)) or (IIS_RS13030 or IIS_RS02380). MetaNetX MNXR2759.
- glycolaldehyde + H2O + NAD+ <=> glycolate + 2 H+ + NADH in the cytosol. Glycolaldehyde dehydrogenase (EC 1.2.1.21), no gene assigned. MetaNetX MNXR2565.
- glycolate + O2 => glyoxylate + Hydrogen peroxide in the cytosol. Glycolate oxidase (EC 1.1.3.15), encoded by unknown gene and IIS_RS12395. Rhea 25314; KEGG R00475; MetaNetX MNXR100338.
- glyoxylate + H+ + NADPH => glycolate + NADP+ in the cytosol. Glycolate Dehydrogenase (NADP) (EC 1.1.1.79), encoded by (IIS_RS13030 or IIS_RS02380) and (IIS_RS13030 or IIS_RS02380). Rhea 10995; KEGG R00465; MetaNetX MNXR100332.
- (R)-3-hydroxybutanoyl-CoA(4-) + NADP+ <=> Acetoacetyl-CoA + H+ + NADPH in the cytosol. (R)-3-Hydroxybutanoyl-CoA:NADP+ oxidoreductase, encoded by (WP_016108051.1 or IIS_RS12495) or (WP_016108051.1 or IIS_RS12495). MetaNetX MNXR11014.
- Formate + NAD+ => CO2 + NADH in the cytosol. Formate Dehydrogenase (EC 1.2.1.2), encoded by (IIS_RS07760 or IIS_RS23135) or (IIS_RS23120 or IIS_RS07755). Rhea 15988; KEGG R00519; MetaNetX MNXR99475.
- 2-phosphonatoglycolate(3-) + H2O => glycolate + phosphate in the cytosol. Phosphoglycolate Phosphatase (EC 3.1.3.18), encoded by WP_001024225.1 or WP_000101563.1 or WP_000288768.1 or IIS_RS16705. MetaNetX MNXR4193.
- 2-Hydroxy-3-oxopropanoate + H+ + NADH => D-glycerate + NAD+ in the cytosol. tartronate semialdehyde reductase irreversible, encoded by (IIS_RS25945 or WP_016108338.1) or (WP_016108338.1 or IIS_RS25945).
- 2-Hydroxy-3-oxopropanoate + H+ + NADPH <=> D-glycerate + NADP+ in the cytosol. tartronate semialdehyde reductase, NADP (EC 1.1.1.60), encoded by (WP_016108338.1 or IIS_RS25945) or (WP_016108338.1 or IIS_RS25945). MetaNetX MNXR6034.